Cardiolipin Biosynthesis CL(10:0/i-19:0/i-19:0/22:0) (PW183942)

Organism: Homo sapiens
Category: Metabolic

Description:
Cardiolipin (CL) is an important component of the inner mitochondrial membrane where it constitutes about 20% of the total lipid composition. It is essential for the optimal function of numerous enzymes that are involved in mitochondrial energy metabolism (Wikipedia). Cardiolipin biosynthesis occurs mainly in the mitochondria, but there also exists an alternative synthesis route for CDP-diacylglycerol that takes place in the endoplasmic reticulum. This second route may supplement this pathway. All membrane-localized enzymes are coloured dark green in the image. First, dihydroxyacetone phosphate (or glycerone phosphate) from glycolysis is used by the cytosolic enzyme glycerol-3-phosphate dehydrogenase [NAD(+)] to synthesize sn-glycerol 3-phosphate. Second, the mitochondrial outer membrane enzyme glycerol-3-phosphate acyltransferase esterifies an acyl-group to the sn-1 position of sn-glycerol 3-phosphate to form 1-acyl-sn-glycerol 3-phosphate (lysophosphatidic acid or LPA). Third, the enzyme 1-acyl-sn-glycerol-3-phosphate acyltransferase converts LPA into phosphatidic acid (PA or 1,2-diacyl-sn-glycerol 3-phosphate) by esterifying an acyl-group to the sn-2 position of the glycerol backbone. PA is then transferred to the inner mitochondrial membrane to continue cardiolipin synthesis. Fourth, magnesium-dependent phosphatidate cytidylyltransferase catalyzes the conversion of PA into CDP-diacylglycerol. Fifth, CDP-diacylglycerol--glycerol-3-phosphate 3-phosphatidyltransferase synthesizes phosphatidylglycerophosphate (PGP). Sixth, phosphatidylglycerophosphatase and protein-tyrosine phosphatase dephosphorylates PGP to form phosphatidylglycerol (PG). Last, cardiolipin synthase catalyzes the synthesis of cardiolipin by transferring a phosphatidyl group from a second CDP-diacylglycerol to PG. It requires a divalent metal cation cofactor.

References:
PMID 16678169, PMID 21173190, PMID 22409430, PMID 18238778, PMID 16460752